Threonine and Lysine Metabolism in Bacillus cereus ATCC 14579
Subsystem of EMBL GEMs Bacillus cereus ATCC 14579, a genome-scale metabolic model of Bacillus cereus ATCC 14579. It holds 14 reactions and 21 genes.
The model file names no subsystems; reactions are grouped by the subsystem or pathway that their identifiers have in BiGG, VMH, KEGG or MetaCyc, so a group may be only a fragment of its pathway.

reaction | equation | compartment | EC | gene rule | PMID
Aspartate kinase | L-Aspartate + ATP <-> 4-Phospho-L-aspartate + ADP | cytosol | 2.7.2.4 | NP_831523.1 or NP_833520.1 | -
Aspartate-semialdehyde dehydrogenase | L-Aspartate 4-semialdehyde + NADP+ + Phosphate <-> 4-Phospho-L-aspartate + H+ + NADPH | cytosol | 1.2.1.11 | NP_833521.1 | -
L-allo-threonine dehydrogenase | L-Allo-threonine + NADP+ <-> L-2-Amino-3-oxobutanoate + H+ + NADPH | cytosol | 1.1.1.381 | NP_832533.1 or NP_833281.1 | -
Homoserine dehydrogenase (NADPH) | L-Homoserine + NADP+ <-> L-Aspartate 4-semialdehyde + H+ + NADPH | cytosol | 1.1.1.3 | NP_832306.1 or NP_835065.1 | -
Dihydrodipicolinate synthase | L-Aspartate 4-semialdehyde + Pyruvate -> 2,3-Dihydrodipicolinate + H+ + 2 H2O | cytosol | - | NP_832583.1 or NP_833519.1 | -
Dihydrodipicolinate reductase (NADPH) | 2,3-Dihydrodipicolinate + H+ + NADPH -> NADP+ + 2,3,4,5-Tetrahydrodipicolinate | cytosol | 1.3.1.26 | NP_831311.1 | -
Tetrahydrodipicolinate succinylase | H2O + Succinyl-CoA + 2,3,4,5-Tetrahydrodipicolinate -> CoA + N-Succinyl-2-L-amino-6-oxoheptanedioate | cytosol | 2.3.1.117 | NP_834825.1 | -
Succinyldiaminopimelate transaminase | 2-Oxoglutarate + N-Succinyl-LL-2,6-diaminoheptanedioate <-> L-Glutamate + N-Succinyl-2-L-amino-6-oxoheptanedioate | cytosol | 2.6.1.17 | NP_832644.1 or NP_832753.1 | -
Homoserine kinase | ATP + L-Homoserine -> ADP + H+ + O-Phospho-L-homoserine | cytosol | 2.7.1.39 | NP_831736.1 | -
Threonine synthase | H2O + O-Phospho-L-homoserine -> Phosphate + L-Threonine | cytosol | 4.2.3.1 | NP_831735.1 | -
Succinyl-diaminopimelate desuccinylase | H2O + N-Succinyl-LL-2,6-diaminoheptanedioate -> LL-2,6-Diaminoheptanedioate + Succinate | cytosol | 3.5.1.18 | NP_832011.1 or NP_834406.1 | -
Diaminopimelate epimerase | LL-2,6-Diaminoheptanedioate <-> Meso-2,6-Diaminoheptanedioate | cytosol | 5.1.1.7 | NP_833153.1 or NP_834608.1 | -
Diaminopimelate decarboxylase | Meso-2,6-Diaminoheptanedioate + H+ -> CO2 + L-Lysine | cytosol | 4.1.1.20 | NP_831199.1 | -
Lysine decarboxylase | H+ + L-Lysine -> 1,5-Diaminopentane + CO2 | cytosol | 4.1.1.18 | NP_829932.1 | -

Genes: NP_833521.1, NP_831523.1, NP_833520.1, NP_832533.1, NP_833281.1, NP_831199.1, NP_833153.1, NP_834608.1, NP_831311.1, NP_832583.1, NP_833519.1, NP_832306.1, NP_835065.1, NP_831736.1, NP_829932.1, NP_832011.1, NP_834406.1, NP_832644.1, NP_832753.1, NP_834825.1, NP_831735.1